One subsystem of Path2Models BMID000000142281, a genome-scale metabolic model of Burkholderia cepacia GG4: 25 reactions and 38 genes.
The model assigns no subsystems; reactions are grouped by the KEGG pathway of their KEGG reaction, so a group may be only a fragment of its pathway. Arrows are two-way because the pipeline did not curate directions.

1. oxalosuccinate carboxy-lyase (2-oxoglutarate-forming), EC 1.1.1.41, 1.1.1.42, 4.1.1.-
   H(+) + oxalatosuccinate(3-) <=> CO(2) + 2-oxoglutarate  (intracellular)
   Genes: GEM_0906 or GEM_0907
   KEGG R00268

2. R00621, EC 1.2.4.2
   2 H(+) + 2-oxoglutarate + Thiamine diphosphate <=> CO(2) + 3-Carboxy-1-hydroxypropyl-ThPP  (intracellular)
   Genes: GEM_1925 or GEM_1293 or GEM_1923 or GEM_1924 or GEM_2214
   KEGG R00621

3. R03316, EC 1.2.4.2
   [Dihydrolipoyllysine-residue succinyltransferase] S-succinyldihydrolipoyllysine + Thiamine diphosphate <=> 3-Carboxy-1-hydroxypropyl-ThPP + Enzyme N6-(lipoyl)lysine  (intracellular)
   Genes: GEM_1925 or GEM_1293 or GEM_1923 or GEM_1924 or GEM_2214
   KEGG R03316

4. R03270, EC 1.2.4.1
   H(+) + [Dihydrolipoyllysine-residue acetyltransferase] S-acetyldihydrolipoyllysine + Thiamine diphosphate <=> 2-Hydroxyethyl-ThPP + Enzyme N6-(lipoyl)lysine  (intracellular)
   Genes: GEM_1291 or GEM_1585 or GEM_1586 or GEM_5342 or GEM_1292 or GEM_1293 or GEM_1587 or GEM_1923 or GEM_2214
   KEGG R03270

5. pyruvate:thiamin diphosphate acetaldehydetransferase (decarboxylating), EC 1.2.4.1, 2.2.1.6, 4.1.1.1
   H(+) + H(+) + pyruvate + Thiamine diphosphate <=> CO(2) + 2-Hydroxyethyl-ThPP  (intracellular)
   Genes: GEM_1291 or GEM_1585 or GEM_1586 or GEM_5342 or GEM_0130 or GEM_1146 or GEM_1147 or GEM_4556 or GEM_4983 or GEM_1292 or GEM_1293 or GEM_1587 or GEM_1923 or GEM_2214
   KEGG R00014

6. GTP:oxaloacetate carboxy-lyase (adding GTP;phosphoenolpyruvate-forming), EC 4.1.1.32
   H(+) + oxaloacetate + GTP <=> CO(2) + GDP(2-) + phosphoenolpyruvate  (intracellular)
   Genes: GEM_4146 or GEM_1005
   KEGG R00431

7. ITP:oxaloacetate carboxy-lyase (adding ITP; phosphoenolpyruvate-forming), EC 4.1.1.32, 4.1.1.49
   H(+) + CO(2) + phosphoenolpyruvate + IDP <=> ITP(3-) + oxaloacetate  (intracellular)
   Genes: GEM_4146 or GEM_1005
   KEGG R00726

8. Succinate:CoA ligase (IDP-forming), EC 6.2.1.4
   H(+) + phosphate + IDP + succinyl-CoA(5-) <=> CoA + succinate(2-) + ITP(3-)  (intracellular)
   Genes: GEM_0788 or GEM_0789
   KEGG R00727

9. Succinate:CoA ligase (ADP-forming), EC 6.2.1.4, 6.2.1.5
   ADP + phosphate + succinyl-CoA(5-) <=> CoA + succinate(2-) + ATP  (intracellular)
   Genes: GEM_0788 or GEM_0789
   KEGG R00405

10. Succinate:CoA ligase (GDP-forming), EC 6.2.1.4
   H(+) + CoA + succinate(2-) + GTP <=> GDP(2-) + phosphate + succinyl-CoA(5-)  (intracellular)
   Genes: GEM_0788 or GEM_0789
   KEGG R00432

11. succinyl-CoA:enzyme N6-(dihydrolipoyl)lysine S-succinyltransferase, EC 2.3.1.61
   dihydrolipoylprotein + succinyl-CoA(5-) <=> CoA + [Dihydrolipoyllysine-residue succinyltransferase] S-succinyldihydrolipoyllysine  (intracellular)
   Genes: GEM_1924 or GEM_1293 or GEM_1923 or GEM_1925 or GEM_2214
   KEGG R02570

12. 2-oxoglutarate:ferredoxin oxidoreductase (decarboxylating), EC 1.2.7.3
   2 H(+) + CO(2) + 2 reduced ferredoxin + succinyl-CoA(5-) <=> CoA + 2 oxidized ferredoxin + 2-oxoglutarate  (intracellular)
   Genes: GEM_1293 or GEM_1923 or GEM_1924 or GEM_1925 or GEM_2214
   KEGG R01197

13. Isocitrate:NAD+ oxidoreductase (decarboxylating), EC 1.1.1.286, 1.1.1.41
   NAD(+) + isocitrate(3-) <=> NADH(2-) + CO(2) + 2-oxoglutarate  (intracellular)
   Genes: GEM_0906 or GEM_0907
   KEGG R00709

14. pyruvate:ferredoxin 2-oxidoreductase (CoA-acetylating), EC 1.2.7.-, 1.2.7.1
   H(+) + CO(2) + reduced ferredoxin + acetyl-CoA(4-) <=> CoA + oxidized ferredoxin + pyruvate  (intracellular)
   Genes: GEM_1291 or GEM_1292 or GEM_1293 or GEM_1585 or GEM_1586 or GEM_1587 or GEM_1923 or GEM_2214 or GEM_5342
   KEGG R01196

15. ATP:oxaloacetate carboxy-lyase (transphosphorylating;phosphoenolpyruvate-forming), EC 4.1.1.49
   CO(2) + ADP + phosphoenolpyruvate <=> ATP + oxaloacetate  (intracellular)
   Genes: GEM_1005 or GEM_4146
   KEGG R00341

16. acetyl-CoA:oxaloacetate C-acetyltransferase (thioester-hydrolysing), EC 2.3.3.1, 2.3.3.3, 4.1.3.7
   H2O + acetyl-CoA(4-) + oxaloacetate <=> H(+) + CoA + citrate  (intracellular)
   Genes: GEM_0896 or GEM_4815 or GEM_4968 or GEM_4823
   KEGG R00351

17. citrate hydro-lyase (cis-aconitate-forming), EC 4.2.1.3, 4.2.1.4
   H2O + cis-aconitate(3-) <=> citrate  (intracellular)
   Genes: GEM_4826 or GEM_5708
   KEGG R01325

18. acetyl-CoA:oxaloacetate C-acetyltransferase [(pro-S)-carboxymethyl-forming, ADP-phosphorylating], EC 2.3.3.8, 4.1.3.6
   CoA + citrate + ATP <=> acetyl-CoA(4-) + oxaloacetate + ADP + phosphate  (intracellular)
   Genes: GEM_0896 or GEM_4815 or GEM_4968 or GEM_4823
   KEGG R00352

19. acetyl-CoA:enzyme N6-(dihydrolipoyl)lysine S-acetyltransferase, EC 2.3.1.12
   dihydrolipoylprotein + acetyl-CoA(4-) <=> CoA + [Dihydrolipoyllysine-residue acetyltransferase] S-acetyldihydrolipoyllysine  (intracellular)
   Genes: GEM_1292 or GEM_1587 or GEM_1291 or GEM_1293 or GEM_1585 or GEM_1586 or GEM_1923 or GEM_2214 or GEM_5342
   KEGG R02569

20. (S)-malate:NAD+ oxidoreductase, EC 1.1.1.299, 1.1.1.37, 1.1.1.38
   H(+) + NADH(2-) + oxaloacetate <=> NAD(+) + (S)-malate  (intracellular)
   Genes: GEM_4822
   KEGG R00342

21. (S)-malate hydro-lyase (fumarate-forming), EC 4.2.1.2
   H2O + fumarate(2-) <=> (S)-malate  (intracellular)
   Genes: GEM_1221 or GEM_2430
   KEGG R01082

22. enzyme N6-(dihydrolipoyl)lysine:NAD+ oxidoreductase, EC 1.8.1.4
   H(+) + NADH(2-) + Enzyme N6-(lipoyl)lysine <=> dihydrolipoylprotein + NAD(+)  (intracellular)
   Genes: GEM_1293 or GEM_1923 or GEM_2214 or GEM_1924 or GEM_1925 or GEM_2215 or GEM_2216 or GEM_2217 or GEM_1291 or GEM_1292 or GEM_1585 or GEM_1586 or GEM_1587 or GEM_5342
   KEGG R07618

23. Succinate:ubiquinone oxidoreductase, EC 1.3.5.1
   succinate(2-) + Ubiquinone <=> Ubiquinol + fumarate(2-)  (intracellular)
   Genes: GEM_4817 or GEM_4818 or GEM_4819 or GEM_4820
   KEGG R02164

24. Isocitrate:NADP+ oxidoreductase, EC 1.1.1.42
   H(+) + oxalatosuccinate(3-) + NADPH <=> NADP(+) + isocitrate(3-)  (intracellular)
   Genes: GEM_0906 or GEM_0907
   KEGG R01899

25. isocitrate hydro-lyase (cis-aconitate-forming), EC 4.2.1.3
   H2O + cis-aconitate(3-) <=> isocitrate(3-)  (intracellular)
   Genes: GEM_4826 or GEM_5708
   KEGG R01900

Genes: GEM_1291, GEM_1585, GEM_1586, GEM_5342, GEM_0130, GEM_1146, GEM_1147, GEM_4556, GEM_4983, GEM_1292, GEM_1293, GEM_1587, GEM_1923, GEM_2214, GEM_1924, GEM_1925, GEM_2215, GEM_2216, GEM_2217, GEM_4146, GEM_1005, GEM_0788, GEM_0789, GEM_0906, GEM_0907, GEM_1221, GEM_2430, GEM_4826, GEM_5708, GEM_0896, GEM_4815, GEM_4968, GEM_4823, GEM_4822, GEM_4817, GEM_4818, GEM_4819, GEM_4820

Subsystem: Citrate cycle (TCA cycle)